A KEGG organism pathway
Organism: Rahnella aquatilis HX2 (Prokaryotes > Bacteria > Enterobacteria > Rahnella) (part 3 of 3)
Projected from a reference pathway through KEGG orthologs, so not all of it need apply to this organism.

Further reactions:
* S-Adenosylmethioninamine + Putrescine <=> Spermidine. S-Adenosylmethioninamine + Putrescine <=> 5'-Methylthioadenosine + Spermidine (R01920, EC 2.5.1.16). Catalysed by spermidine synthase: Q7S_18775.
* sn-Glycerol 3-phosphate <=> Glycerone phosphate. sn-Glycerol 3-phosphate + NAD+ <=> Glycerone phosphate + NADH + H+ (R00842, EC 1.1.1.94). Catalysed by glycerol-3-phosphate dehydrogenase (NAD(P)+): gpsA (Q7S_22000).
* sn-Glycerol 3-phosphate <=> Glycerone phosphate. sn-Glycerol 3-phosphate + NADP+ <=> Glycerone phosphate + NADPH + H+ (R00844, EC 1.1.1.94). Catalysed by glycerol-3-phosphate dehydrogenase (NAD(P)+): gpsA.
* sn-Glycerol 3-phosphate <=> Glycerone phosphate. sn-Glycerol 3-phosphate + FAD <=> Glycerone phosphate + FADH2 (R00848, EC 1.1.5.3). Catalysed by glycerol-3-phosphate dehydrogenase: glpD (Q7S_01040).
* sn-Glycerol 3-phosphate <=> 1-Acyl-sn-glycerol 3-phosphate. sn-Glycerol 3-phosphate + Acyl-CoA <=> 1-Acyl-sn-glycerol 3-phosphate + CoA (R00851, EC 2.3.1.15). Catalysed by glycerol-3-phosphate O-acyltransferase: Q7S_20810.
* sn-Glycerol 3-phosphate <=> 1-Acyl-sn-glycerol 3-phosphate. Acyl phosphate + sn-Glycerol 3-phosphate <=> 1-Acyl-sn-glycerol 3-phosphate + Orthophosphate (R12241, EC 2.3.1.275). Catalysed by acyl phosphate:glycerol-3-phosphate acyltransferase: Q7S_02795.
* D-Ribulose 5-phosphate <=> D-Xylulose 5-phosphate (R01529, EC 5.1.3.1). Catalysed by ribulose-phosphate 3-epimerase: Q7S_01350.
* 2-Polyprenyl-6-methoxyphenol <=> 2-Polyprenyl-6-methoxy-1,4-benzoquinone. 2-Polyprenyl-6-methoxyphenol + Oxygen <=> 2-Polyprenyl-6-methoxy-1,4-benzoquinone + H2O (R08773, EC 1.14.13.-). Catalysed by 2-octaprenyl-6-methoxyphenol hydroxylase: Q7S_17625.
* 2-Polyprenyl-6-methoxy-1,4-benzoquinone <=> 2-Polyprenyl-3-methyl-6-methoxy-1,4-benzoquinone. 2-Polyprenyl-6-methoxy-1,4-benzoquinone + S-Adenosyl-L-methionine <=> 2-Polyprenyl-3-methyl-6-methoxy-1,4-benzoquinone + S-Adenosyl-L-homocysteine (R08774). Catalysed by demethylmenaquinone methyltransferase / 2-methoxy-6-polyprenyl-1,4-benzoquinol methylase: ubiE.
* 2-Polyprenyl-3-methyl-6-methoxy-1,4-benzoquinone <=> 2-Polyprenyl-3-methyl-5-hydroxy-6-methoxy-1,4-benzoquinone. 2-Polyprenyl-3-methyl-6-methoxy-1,4-benzoquinone + Reduced acceptor + Oxygen <=> 2-Polyprenyl-3-methyl-5-hydroxy-6-methoxy-1,4-benzoquinone + Acceptor + H2O (R08775, EC 1.14.13.-). Catalysed by 3-demethoxyubiquinol 3-hydroxylase: ubiF.
* D-Fructose 6-phosphate <=> D-Fructose 1,6-bisphosphate. ATP + D-Fructose 6-phosphate <=> ADP + D-Fructose 1,6-bisphosphate (R00756, EC 2.7.1.11). Catalysed by 6-phosphofructokinase 1: Q7S_21970; 6-phosphofructokinase 2: Q7S_03610.
* D-Fructose 1,6-bisphosphate <=> Glycerone phosphate + D-Glyceraldehyde 3-phosphate (R01068, EC 4.1.2.13). Catalysed by fructose-bisphosphate aldolase, class II: Q7S_17730; fructose-bisphosphate aldolase, class I: Q7S_22946.
* D-Glyceraldehyde 3-phosphate <=> Glycerone phosphate (R01015, EC 5.3.1.1). Catalysed by triosephosphate isomerase (TIM): tpiA (Q7S_21960).
* D-Glyceraldehyde 3-phosphate <=> 3-Phospho-D-glyceroyl phosphate. D-Glyceraldehyde 3-phosphate + Orthophosphate + NAD+ <=> 3-Phospho-D-glyceroyl phosphate + NADH + H+ (R01061, EC 1.2.1.12). Catalysed by glyceraldehyde 3-phosphate dehydrogenase (phosphorylating): Q7S_10390, Q7S_11110.
* D-Glyceraldehyde 3-phosphate + D-Fructose 6-phosphate <=> D-Erythrose 4-phosphate + D-Xylulose 5-phosphate. D-Fructose 6-phosphate + D-Glyceraldehyde 3-phosphate <=> D-Erythrose 4-phosphate + D-Xylulose 5-phosphate (R01067, EC 2.2.1.1). Catalysed by transketolase: Q7S_05200, Q7S_05995, Q7S_06000, Q7S_17745.
* D-Glyceraldehyde 3-phosphate + Sedoheptulose 7-phosphate <=> D-Xylulose 5-phosphate + D-Ribose 5-phosphate. Sedoheptulose 7-phosphate + D-Glyceraldehyde 3-phosphate <=> D-Ribose 5-phosphate + D-Xylulose 5-phosphate (R01641, EC 2.2.1.1). Catalysed by transketolase: Q7S_05200, Q7S_05995, Q7S_06000, Q7S_17745.
* D-Ribose 5-phosphate <=> 5-Phospho-alpha-D-ribose 1-diphosphate. ATP + D-Ribose 5-phosphate <=> AMP + 5-Phospho-alpha-D-ribose 1-diphosphate (R01049, EC 2.7.6.1). Catalysed by ribose-phosphate pyrophosphokinase: Q7S_11535.
* D-Ribose 5-phosphate <=> D-Ribulose 5-phosphate (R01056, EC 5.3.1.6). Catalysed by ribose 5-phosphate isomerase A: Q7S_17680.
* D-Glyceraldehyde 3-phosphate + Sedoheptulose 7-phosphate <=> D-Erythrose 4-phosphate + D-Fructose 6-phosphate. Sedoheptulose 7-phosphate + D-Glyceraldehyde 3-phosphate <=> D-Erythrose 4-phosphate + D-Fructose 6-phosphate (R08575, EC 2.2.1.2). Catalysed by transaldolase: Q7S_05205, Q7S_19320.
* D-Fructose 6-phosphate <=> D-Fructose 1,6-bisphosphate. D-Fructose 1,6-bisphosphate + H2O <=> D-Fructose 6-phosphate + Orthophosphate (R00762, EC 3.1.3.11). Catalysed by fructose-1,6-bisphosphatase II: glpX (Q7S_21935); fructose-1,6-bisphosphatase I: Q7S_02290.
* 2-Oxoadipate <=> Glutaryl-CoA. 2-Oxoadipate + CoA + NAD+ <=> Glutaryl-CoA + CO2 + NADH + H+ (R01933, EC 1.2.1.-). Catalysed by dihydrolipoyl dehydrogenase: Q7S_18855; 2-oxoglutarate dehydrogenase E2 component (dihydrolipoamide succinyltransferase): Q7S_15880.
* Indole <=> L-Tryptophan. L-Serine + Indole <=> L-Tryptophan + H2O (R00674, EC 4.2.1.20). Catalysed by tryptophan synthase alpha chain: Q7S_13055; tryptophan synthase beta chain: Q7S_13050.
* S-Adenosyl-L-methionine <=> S-Adenosylmethioninamine. S-Adenosyl-L-methionine + H+ <=> S-Adenosylmethioninamine + CO2 (R00178, EC 4.1.1.50). Catalysed by S-adenosylmethionine decarboxylase: Q7S_18780.
* Shikimate <=> 3-Dehydroshikimate. Shikimate + PQQ <=> 3-Dehydroshikimate + PQQH2 (R02415, EC 1.1.5.8). Catalysed by quinate dehydrogenase (quinone): Q7S_24111.
* Urea <=> Urea-1-carboxylate. ATP + Urea + HCO3- <=> ADP + Orthophosphate + Urea-1-carboxylate (R00774, EC 6.3.4.6). Catalysed by urea/guanidine carboxylase: Q7S_00365.
* Urea-1-carboxylate <=> CO2. Urea-1-carboxylate + H2O <=> 2 CO2 + 2 Ammonia (R00005, EC 3.5.1.54). Catalysed by allophanate hydrolase: Q7S_00370.
* L-Arginine <=> L-Citrulline. L-Arginine + H2O <=> L-Citrulline + Ammonia (R00552, EC 3.5.3.6). Catalysed by arginine deiminase: Q7S_19785.
* L-Arginine <=> Agmatine. L-Arginine <=> Agmatine + CO2 (R00566, EC 4.1.1.19). Catalysed by arginine decarboxylase: Q7S_17790.
* Agmatine <=> N-Carbamoylputrescine. Agmatine + H2O <=> N-Carbamoylputrescine + Ammonia (R01416, EC 3.5.3.12). Catalysed by agmatine deiminase: Q7S_04360.
* Prephenate <=> 3-(4-Hydroxyphenyl)pyruvate. Prephenate + NAD+ <=> 3-(4-Hydroxyphenyl)pyruvate + CO2 + NADH + H+ (R01728, EC 1.3.1.12). Catalysed by chorismate mutase / prephenate dehydrogenase: tyrA.
* Isocitrate <=> Oxalosuccinate. Isocitrate + NADP+ <=> Oxalosuccinate + NADPH + H+ (R01899, EC 1.1.1.42). Catalysed by isocitrate dehydrogenase: Q7S_14725.
* Oxalosuccinate <=> 2-Oxoglutarate. Oxalosuccinate <=> 2-Oxoglutarate + CO2 (R00268, EC 1.1.1.42). Catalysed by isocitrate dehydrogenase: Q7S_14725.
* (S)-Malate <=> Oxaloacetate. (S)-Malate + Quinone <=> Oxaloacetate + Hydroquinone (R00361, EC 1.1.5.4). Catalysed by malate dehydrogenase (quinone): Q7S_00620, Q7S_00660.
* (S)-Malate <=> Fumarate. (S)-Malate <=> Fumarate + H2O (R01082, EC 4.2.1.2). Catalysed by fumarate hydratase, class I: Q7S_25341; fumarate hydratase, class II: fumC (Q7S_11155).
* D-Glucose 1-phosphate <=> alpha-D-Glucose 6-phosphate (R00959, EC 5.4.2.2). Catalysed by phosphoglucomutase: Q7S_16005.
* alpha-D-Glucose 6-phosphate <=> beta-D-Glucose 6-phosphate (R02739, EC 5.1.3.15, 5.3.1.9). Catalysed by glucose-6-phosphate 1-epimerase: Q7S_10385; glucose-6-phosphate isomerase: pgi (Q7S_20835).
* beta-D-Glucose 6-phosphate <=> D-Glucono-1,5-lactone 6-phosphate. beta-D-Glucose 6-phosphate + NADP+ <=> D-Glucono-1,5-lactone 6-phosphate + NADPH + H+ (R02736, EC 1.1.1.363, 1.1.1.49). Catalysed by glucose-6-phosphate 1-dehydrogenase: Q7S_10150.
* D-Glucono-1,5-lactone 6-phosphate <=> 6-Phospho-D-gluconate. D-Glucono-1,5-lactone 6-phosphate + H2O <=> 6-Phospho-D-gluconate (R02035, EC 3.1.1.31). Catalysed by 6-phosphogluconolactonase: Q7S_15670.
* 6-Phospho-D-gluconate <=> D-Ribulose 5-phosphate. 6-Phospho-D-gluconate + NADP+ <=> D-Ribulose 5-phosphate + CO2 + NADPH + H+ (R01528, EC 1.1.1.44). Catalysed by 6-phosphogluconate dehydrogenase: Q7S_08595.
* 6-Phospho-D-gluconate <=> D-Ribulose 5-phosphate. 6-Phospho-D-gluconate + NAD+ <=> D-Ribulose 5-phosphate + CO2 + NADH + H+ (R10221, EC 1.1.1.343). Catalysed by 6-phosphogluconate dehydrogenase: Q7S_08595.
* beta-D-Glucose 6-phosphate <=> D-Glucono-1,5-lactone 6-phosphate. beta-D-Glucose 6-phosphate + NAD+ <=> D-Glucono-1,5-lactone 6-phosphate + NADH + H+ (R10907, EC 1.1.1.363). Catalysed by glucose-6-phosphate 1-dehydrogenase: Q7S_10150.
* alpha-D-Glucose 6-phosphate <=> beta-D-Fructose 6-phosphate (R02740, EC 5.3.1.9). Catalysed by glucose-6-phosphate isomerase: pgi.
* alpha-D-Glucose 6-phosphate <=> D-Fructose 6-phosphate (R13199, EC 5.3.1.9). Catalysed by glucose-6-phosphate isomerase: pgi.
* D-Glucose 1-phosphate <=> D-Glucose 6-phosphate (R08639, EC 5.4.2.2). Catalysed by phosphoglucomutase: Q7S_16005.
* D-Glucose 6-phosphate <=> D-Glucose. ATP + D-Glucose <=> ADP + D-Glucose 6-phosphate (R00299, EC 2.7.1.2). Catalysed by glucokinase: glk (Q7S_05435).
* D-Glucose <=> D-Glucono-1,5-lactone. D-Glucose + Quinone <=> D-Glucono-1,5-lactone + Hydroquinone (R00305, EC 1.1.5.9). Catalysed by glucose dehydrogenase: Q7S_04895, Q7S_11470.
* D-Gluconic acid <=> 6-Phospho-D-gluconate. ATP + D-Gluconic acid <=> ADP + 6-Phospho-D-gluconate (R01737, EC 2.7.1.12). Catalysed by gluconokinase: Q7S_00985, gntK (Q7S_11895).
* D-Glucose <=> D-Glucono-1,5-lactone. D-Glucose + Ubiquinone <=> D-Glucono-1,5-lactone + Ubiquinol (R06620, EC 1.1.5.2). Catalysed by quinoprotein glucose dehydrogenase: Q7S_24406.
* D-Glucose 6-phosphate <=> D-Fructose 6-phosphate (R00771, EC 5.3.1.9). Catalysed by glucose-6-phosphate isomerase: pgi.
* 1D-myo-Inositol 3-phosphate <=> myo-Inositol. 1D-myo-Inositol 3-phosphate + H2O <=> myo-Inositol + Orthophosphate (R01187, EC 3.1.3.25). Catalysed by myo-inositol-1(or 4)-monophosphatase: Q7S_04935, Q7S_20540.
* Starch <=> D-Glucose 1-phosphate. Starch + Orthophosphate <=> Amylose + D-Glucose 1-phosphate (R02111, EC 2.4.1.1). Catalysed by glycogen phosphorylase: Q7S_01035, Q7S_01115, Q7S_02660; 4-alpha-glucanotransferase: malQ (Q7S_01120), malQ (Q7S_02665).
* Starch <=> Maltose + Dextrin. Starch <=> Dextrin + Maltose (R02112, EC 3.2.1.1). Catalysed by alpha-amylase: malS (Q7S_16700), Q7S_22976.
* Maltodextrin <=> Maltose. Maltodextrin + H2O <=> Maltose (R11262, EC 3.2.1.1). Catalysed by alpha-amylase: malS, Q7S_22976.
* alpha,alpha-Trehalose <=> D-Glucose. alpha,alpha-Trehalose + H2O <=> 2 D-Glucose (R00010, EC 3.2.1.28). Catalysed by alpha,alpha-trehalase: treF (Q7S_22811).
* L-Homoserine <=> O-Succinyl-L-homoserine. Succinyl-CoA + L-Homoserine <=> CoA + O-Succinyl-L-homoserine (R01777, EC 2.3.1.46). Catalysed by homoserine O-succinyltransferase/O-acetyltransferase: Q7S_20915.
* O-Succinyl-L-homoserine <=> Succinate + L-Cystathionine. O-Succinyl-L-homoserine + L-Cysteine <=> L-Cystathionine + Succinate (R03260, EC 2.5.1.48). Catalysed by cystathionine gamma-synthase: Q7S_21870.
* Succinate <=> Fumarate. Succinate + NAD+ <=> Fumarate + NADH + H+ (R00402, EC 1.3.1.6). Catalysed by fumarate reductase (NADH): Q7S_11695, Q7S_25351.
* Succinate <=> Succinyl-CoA. ATP + Succinate + CoA <=> ADP + Orthophosphate + Succinyl-CoA (R00405, EC 6.2.1.5). Catalysed by succinyl-CoA synthetase alpha subunit: Q7S_15870; succinyl-CoA synthetase beta subunit: sucC (Q7S_15875).
* Succinate <=> Fumarate. Quinone + Succinate <=> Hydroquinone + Fumarate (R02164, EC 1.3.5.1). Catalysed by succinate dehydrogenase flavoprotein subunit: sdhA (Q7S_15895); succinate dehydrogenase iron-sulfur subunit: Q7S_15890; succinate dehydrogenase cytochrome b subunit: sdhC (Q7S_15905); succinate dehydrogenase membrane anchor subunit: sdhD (Q7S_15900); succinate dehydrogenase flavoprotein subunit: Q7S_02060; succinate dehydrogenase iron-sulfur subunit: Q7S_02055; succinate dehydrogenase subunit C: Q7S_02050; succinate dehydrogenase subunit D: Q7S_02045.
* L-Threonine <=> Glycine. L-Threonine <=> Glycine + Acetaldehyde (R00751, EC 4.1.2.48). Catalysed by threonine aldolase: Q7S_06920.
* L-Threonine <=> 2-Oxobutanoate. L-Threonine <=> 2-Oxobutanoate + Ammonia (R00996, EC 4.3.1.19). Catalysed by threonine dehydratase: Q7S_21710.
* Penicillin <=> Penicilloic acid. Penicillin + H2O <=> Penicilloic acid (R06363, EC 3.5.2.6). Catalysed by beta-lactamase class A: Q7S_24896.
* Fe-coproporphyrin III <=> Coproporphyrin III. Fe-coproporphyrin III + 2 H+ <=> Coproporphyrin III + Fe2+ (R11329, EC 4.99.1.9). Catalysed by protoporphyrin/coproporphyrin ferrochelatase: hemH.
* Aminofructose 6-phosphate <=> Iminoerythrose 4-phosphate. Aminofructose 6-phosphate + D-Ribose 5-phosphate <=> Iminoerythrose 4-phosphate + Sedoheptulose 7-phosphate (R06590, EC 2.2.1.1). Catalysed by transketolase: Q7S_05200, Q7S_05995, Q7S_06000, Q7S_17745.
* AMP <=> ADP. ATP + AMP <=> 2 ADP (R00127, EC 2.7.4.3). Catalysed by adenylate kinase: adk (Q7S_16675).
* IMP <=> 1-(5'-Phosphoribosyl)-5-formamido-4-imidazolecarboxamide. IMP + H2O <=> 1-(5'-Phosphoribosyl)-5-formamido-4-imidazolecarboxamide (R01127, EC 3.5.4.10). Catalysed by phosphoribosylaminoimidazolecarboxamide formyltransferase / IMP cyclohydrolase: purH (Q7S_20920).
* IMP <=> Xanthosine 5'-phosphate. IMP + NAD+ + H2O <=> Xanthosine 5'-phosphate + NADH + H+ (R01130, EC 1.1.1.205). Catalysed by IMP dehydrogenase: Q7S_05050.
* Xanthosine 5'-phosphate <=> Xanthine. Xanthosine 5'-phosphate + Diphosphate <=> Xanthine + 5-Phospho-alpha-D-ribose 1-diphosphate (R02142, EC 2.4.2.22, 2.4.2.8). Catalysed by hypoxanthine phosphoribosyltransferase: Q7S_18730; xanthine phosphoribosyltransferase: Q7S_04540.
* Xanthosine 5'-phosphate <=> Xanthosine. Xanthosine 5'-phosphate + H2O <=> Xanthosine + Orthophosphate (R02719, EC 3.1.3.5). Catalysed by 5'-nucleotidase: Q7S_16075; 5'/3'-nucleotidase: surE (Q7S_03150).
* Xanthosine <=> Xanthine. Xanthosine + Orthophosphate <=> Xanthine + alpha-D-Ribose 1-phosphate (R02297, EC 2.4.2.1). Catalysed by purine-nucleoside phosphorylase: Q7S_19450; purine/pyrimidine-nucleoside phosphorylase: Q7S_17130.
* L-Asparagine <=> L-Aspartate. L-Asparagine + H2O <=> L-Aspartate + Ammonia (R00485, EC 3.5.1.1). Catalysed by L-asparaginase: ansA (Q7S_10410); L-asparaginase / beta-aspartyl-peptidase: Q7S_06780.
* Sulfate <=> Adenylyl sulfate. ATP + Sulfate <=> Diphosphate + Adenylyl sulfate (R00529, EC 2.7.7.4). Catalysed by sulfate adenylyltransferase subunit 1: cysN (Q7S_03115); sulfate adenylyltransferase subunit 2: Q7S_03110.
* L-Asparagine <=> L-Aspartate. ATP + L-Aspartate + L-Glutamine + H2O <=> AMP + Diphosphate + L-Asparagine + L-Glutamate (R00578, EC 6.3.5.4). Catalysed by asparagine synthase (glutamine-hydrolysing): asnB (Q7S_16080).
* N-Acetylornithine <=> L-Ornithine. N-Acetylornithine + H2O <=> Acetate + L-Ornithine (R00669, EC 3.5.1.16). Catalysed by acetylornithine deacetylase: Q7S_12235, Q7S_21850.
* (S)-Lactate <=> Pyruvate. (S)-Lactate + NAD+ <=> Pyruvate + NADH + H+ (R00703, EC 1.1.1.27). Catalysed by L-lactate dehydrogenase: Q7S_16365.
* Ethanol <=> Acetaldehyde. Ethanol + NADP+ <=> Acetaldehyde + NADPH + H+ (R00746, EC 1.1.1.2). Catalysed by alcohol/geraniol dehydrogenase (NADP+): Q7S_02940; alcohol dehydrogenase (NADP+): Q7S_09785, Q7S_11925.
* Ethanol <=> Acetaldehyde. Ethanol + NAD+ <=> Acetaldehyde + NADH + H+ (R00754, EC 1.1.1.1). Catalysed by S-(hydroxymethyl)glutathione dehydrogenase / alcohol dehydrogenase: Q7S_06810; acetaldehyde dehydrogenase / alcohol dehydrogenase: Q7S_13160; alcohol dehydrogenase, propanol-preferring: Q7S_14445; alcohol dehydrogenase: Q7S_19575, Q7S_25071.
* 5-Phosphoribosylamine <=> 5-Phospho-alpha-D-ribose 1-diphosphate. 5-Phosphoribosylamine + Diphosphate + L-Glutamate <=> L-Glutamine + 5-Phospho-alpha-D-ribose 1-diphosphate + H2O (R01072, EC 2.4.2.14). Catalysed by amidophosphoribosyltransferase: Q7S_05920.
* L-Leucine <=> 4-Methyl-2-oxopentanoate. L-Leucine + 2-Oxoglutarate <=> 4-Methyl-2-oxopentanoate + L-Glutamate (R01090, EC 2.6.1.42). Catalysed by branched-chain amino acid aminotransferase: Q7S_21720.
* Butanoyl-CoA <=> Crotonoyl-CoA. Butanoyl-CoA + NAD+ <=> Crotonoyl-CoA + NADH + H+ (R01171, EC 1.3.1.44). Catalysed by enoyl-[acyl-carrier protein] reductase / trans-2-enoyl-CoA reductase (NAD+): Q7S_24276.
* Butanoyl-CoA <=> Crotonoyl-CoA. Butanoyl-CoA + FAD <=> FADH2 + Crotonoyl-CoA (R01175, EC 1.3.8.7). Catalysed by acyl-CoA dehydrogenase: Q7S_23961, Q7S_23981.
* alpha-D-Glucose <=> beta-D-Glucose (R01602, EC 5.1.3.3). Catalysed by aldose 1-epimerase: Q7S_15745.
* beta-D-Glucose <=> beta-D-Glucose 6-phosphate. ATP + beta-D-Glucose <=> ADP + beta-D-Glucose 6-phosphate (R01600, EC 2.7.1.2). Catalysed by glucokinase: glk.
* Apo-[acyl-carrier protein] <=> Acyl-carrier protein. CoA + Apo-[acyl-carrier protein] <=> Adenosine 3',5'-bisphosphate + Acyl-carrier protein (R01625, EC 2.7.8.7). Catalysed by holo-[acyl-carrier protein] synthase: acpS (Q7S_17270); enterobactin synthetase component D / holo-[acyl-carrier protein] synthase: Q7S_09680.
* alpha-D-Glucose <=> alpha-D-Glucose 6-phosphate. ATP + alpha-D-Glucose <=> ADP + alpha-D-Glucose 6-phosphate (R01786, EC 2.7.1.2). Catalysed by glucokinase: glk.
* (S)-3-Hydroxybutanoyl-CoA <=> Acetoacetyl-CoA. (S)-3-Hydroxybutanoyl-CoA + NAD+ <=> Acetoacetyl-CoA + NADH + H+ (R01975, EC 1.1.1.35). Catalysed by 3-hydroxyacyl-CoA dehydrogenase / enoyl-CoA hydratase / 3-hydroxybutyryl-CoA epimerase: fadJ (Q7S_05775); 3-hydroxyacyl-CoA dehydrogenase / enoyl-CoA hydratase / 3-hydroxybutyryl-CoA epimerase / enoyl-CoA isomerase: fadB (Q7S_21080).
* N-Acetylornithine <=> N-Acetyl-L-glutamate 5-semialdehyde. N-Acetylornithine + 2-Oxoglutarate <=> N-Acetyl-L-glutamate 5-semialdehyde + L-Glutamate (R02283, EC 2.6.1.11). Catalysed by acetylornithine/N-succinyldiaminopimelate aminotransferase: argD (Q7S_01415).
* Prunasin <=> Mandelonitrile. Prunasin + H2O <=> Mandelonitrile + D-Glucose (R02558, EC 3.2.1.21). Catalysed by beta-glucosidase: Q7S_02645, Q7S_09990.
* (R,R)-Butane-2,3-diol <=> (R)-Acetoin. (R,R)-Butane-2,3-diol + NAD+ <=> (R)-Acetoin + NADH + H+ (R02946, EC 1.1.1.4). Catalysed by meso-butanediol dehydrogenase / (S,S)-butanediol dehydrogenase / diacetyl reductase: Q7S_23296.
* Prunasin <=> Amygdalin. Prunasin + D-Glucose <=> Amygdalin + H2O (R02985, EC 3.2.1.21). Catalysed by beta-glucosidase: Q7S_02645, Q7S_09990.
* (S)-3-Hydroxybutanoyl-CoA <=> Crotonoyl-CoA. (S)-3-Hydroxybutanoyl-CoA <=> Crotonoyl-CoA + H2O (R03026, EC 4.2.1.17). Catalysed by 3-hydroxyacyl-CoA dehydrogenase / enoyl-CoA hydratase / 3-hydroxybutyryl-CoA epimerase: fadJ; 3-hydroxyacyl-CoA dehydrogenase / enoyl-CoA hydratase / 3-hydroxybutyryl-CoA epimerase / enoyl-CoA isomerase: fadB.
* (S)-2-Methylbutanoyl-CoA <=> 2-Methylbut-2-enoyl-CoA. (S)-2-Methylbutanoyl-CoA + Acceptor <=> 2-Methylbut-2-enoyl-CoA + Reduced acceptor (R03172, EC 1.3.8.7). Catalysed by acyl-CoA dehydrogenase: Q7S_23961, Q7S_23981.
* (S,S)-Butane-2,3-diol <=> (S)-Acetoin. (S,S)-Butane-2,3-diol + NAD+ <=> (S)-Acetoin + NADH + H+ (R03707, EC 1.1.1.76). Catalysed by meso-butanediol dehydrogenase / (S,S)-butanediol dehydrogenase / diacetyl reductase: Q7S_23296.
* 5-Phosphoribosylamine <=> 5'-Phosphoribosylglycinamide. ATP + 5-Phosphoribosylamine + Glycine <=> ADP + Orthophosphate + 5'-Phosphoribosylglycinamide (R04144, EC 6.3.4.13). Catalysed by phosphoribosylamine---glycine ligase: Q7S_20925.
* 5'-Phosphoribosylglycinamide <=> 5'-Phosphoribosyl-N-formylglycinamide. 10-Formyltetrahydrofolate + 5'-Phosphoribosylglycinamide <=> Tetrahydrofolate + 5'-Phosphoribosyl-N-formylglycinamide (R04325, EC 2.1.2.2). Catalysed by phosphoribosylglycinamide formyltransferase 1: purN (Q7S_16515).
* 5'-Phosphoribosyl-N-formylglycinamide <=> 2-(Formamido)-N1-(5'-phosphoribosyl)acetamidine. ATP + 5'-Phosphoribosyl-N-formylglycinamide + L-Glutamine + H2O <=> ADP + Orthophosphate + 2-(Formamido)-N1-(5'-phosphoribosyl)acetamidine + L-Glutamate (R04463, EC 6.3.5.3). Catalysed by phosphoribosylformylglycinamidine synthase: Q7S_17230.
* 2-(Formamido)-N1-(5'-phosphoribosyl)acetamidine <=> Aminoimidazole ribotide. ATP + 2-(Formamido)-N1-(5'-phosphoribosyl)acetamidine <=> ADP + Orthophosphate + Aminoimidazole ribotide (R04208, EC 6.3.3.1). Catalysed by phosphoribosylformylglycinamidine cyclo-ligase: Q7S_16510.
* Aminoimidazole ribotide <=> 5-Carboxyamino-1-(5-phospho-D-ribosyl)imidazole. ATP + Aminoimidazole ribotide + HCO3- <=> ADP + Orthophosphate + 5-Carboxyamino-1-(5-phospho-D-ribosyl)imidazole (R07404, EC 6.3.4.18). Catalysed by 5-(carboxyamino)imidazole ribonucleotide synthase: Q7S_16590.
* 5-Carboxyamino-1-(5-phospho-D-ribosyl)imidazole <=> 1-(5-Phospho-D-ribosyl)-5-amino-4-imidazolecarboxylate (R07405, EC 5.4.99.18). Catalysed by 5-(carboxyamino)imidazole ribonucleotide mutase: Q7S_16585.
* 1-(5-Phospho-D-ribosyl)-5-amino-4-imidazolecarboxylate <=> 1-(5'-Phosphoribosyl)-5-amino-4-(N-succinocarboxamide)-imidazole. ATP + 1-(5-Phospho-D-ribosyl)-5-amino-4-imidazolecarboxylate + L-Aspartate <=> ADP + Orthophosphate + 1-(5'-Phosphoribosyl)-5-amino-4-(N-succinocarboxamide)-imidazole (R04591, EC 6.3.2.6). Catalysed by phosphoribosylaminoimidazole-succinocarboxamide synthase: Q7S_16455.
* 1-(5'-Phosphoribosyl)-5-amino-4-(N-succinocarboxamide)-imidazole <=> 1-(5'-Phosphoribosyl)-5-amino-4-imidazolecarboxamide. 1-(5'-Phosphoribosyl)-5-amino-4-(N-succinocarboxamide)-imidazole <=> Fumarate + 1-(5'-Phosphoribosyl)-5-amino-4-imidazolecarboxamide (R04559, EC 4.3.2.2). Catalysed by adenylosuccinate lyase: Q7S_14750.
* 1-(5'-Phosphoribosyl)-5-amino-4-imidazolecarboxamide <=> 1-(5'-Phosphoribosyl)-5-formamido-4-imidazolecarboxamide. 10-Formyltetrahydrofolate + 1-(5'-Phosphoribosyl)-5-amino-4-imidazolecarboxamide <=> Tetrahydrofolate + 1-(5'-Phosphoribosyl)-5-formamido-4-imidazolecarboxamide (R04560, EC 2.1.2.3). Catalysed by phosphoribosylaminoimidazolecarboxamide formyltransferase / IMP cyclohydrolase: purH.
* 5'-Phosphoribosylglycinamide <=> 5'-Phosphoribosyl-N-formylglycinamide. Formate + ATP + 5'-Phosphoribosylglycinamide <=> ADP + Orthophosphate + 5'-Phosphoribosyl-N-formylglycinamide (R06974, EC 6.3.1.21). Catalysed by phosphoribosylglycinamide formyltransferase 2: purT (Q7S_14575).
* (2S,3S)-3-Hydroxy-2-methylbutanoyl-CoA <=> 2-Methylacetoacetyl-CoA. (2S,3S)-3-Hydroxy-2-methylbutanoyl-CoA + NAD+ <=> 2-Methylacetoacetyl-CoA + NADH + H+ (R04203, EC 1.1.1.35). Catalysed by 3-hydroxyacyl-CoA dehydrogenase / enoyl-CoA hydratase / 3-hydroxybutyryl-CoA epimerase: fadJ; 3-hydroxyacyl-CoA dehydrogenase / enoyl-CoA hydratase / 3-hydroxybutyryl-CoA epimerase / enoyl-CoA isomerase: fadB.
* (2S,3S)-3-Hydroxy-2-methylbutanoyl-CoA <=> 2-Methylbut-2-enoyl-CoA. (2S,3S)-3-Hydroxy-2-methylbutanoyl-CoA <=> 2-Methylbut-2-enoyl-CoA + H2O (R04204, EC 4.2.1.17). Catalysed by 3-hydroxyacyl-CoA dehydrogenase / enoyl-CoA hydratase / 3-hydroxybutyryl-CoA epimerase: fadJ; 3-hydroxyacyl-CoA dehydrogenase / enoyl-CoA hydratase / 3-hydroxybutyryl-CoA epimerase / enoyl-CoA isomerase: fadB.
* 2-Octaprenyl-6-methoxy-1,4-benzoquinone <=> 2-Octaprenyl-3-methyl-6-methoxy-1,4-benzoquinone. 2-Octaprenyl-6-methoxy-1,4-benzoquinone + S-Adenosyl-L-methionine <=> 2-Octaprenyl-3-methyl-6-methoxy-1,4-benzoquinone + S-Adenosyl-L-homocysteine (R04990). Catalysed by demethylmenaquinone methyltransferase / 2-methoxy-6-polyprenyl-1,4-benzoquinol methylase: ubiE.
* 2-Octaprenyl-3-methyl-5-hydroxy-6-methoxy-1,4-benzoquinone <=> Ubiquinone-8. 2-Octaprenyl-3-methyl-5-hydroxy-6-methoxy-1,4-benzoquinone + S-Adenosyl-L-methionine <=> Ubiquinone-8 + S-Adenosyl-L-homocysteine (R05614, EC 2.1.1.64). Catalysed by 2-polyprenyl-6-hydroxyphenyl methylase / 3-demethylubiquinone-9 3-methyltransferase: Q7S_06195.
* Ethanol <=> Acetaldehyde. Ethanol + Ubiquinone <=> Acetaldehyde + Ubiquinol (R09479, EC 1.1.5.5). Catalysed by alcohol dehydrogenase (quinone), cytochrome c subunit: Q7S_23806.
* meso-2,3-Butanediol <=> (R)-Acetoin. meso-2,3-Butanediol + NAD+ <=> (R)-Acetoin + NADH + H+ (R10505, EC 1.1.1.-). Catalysed by meso-butanediol dehydrogenase / (S,S)-butanediol dehydrogenase / diacetyl reductase: Q7S_23296.
* Links Sinigrin and Sinigrin-6-phosphate. Sinigrin + Protein N(pi)-phospho-L-histidine <=> Sinigrin-6-phosphate + Protein histidine (R13791, EC 2.7.1.-). Catalysed by beta-glucoside PTS system EIICBA component: Q7S_08400, Q7S_19755, Q7S_24136.
* UDP-glucose <=> D-Glucose 1-phosphate. UTP + D-Glucose 1-phosphate <=> Diphosphate + UDP-glucose (R00289, EC 2.7.7.9). Catalysed by UTP--glucose-1-phosphate uridylyltransferase: Q7S_08520.
* D-Fructose <=> D-Fructose 6-phosphate. ATP + D-Fructose <=> ADP + D-Fructose 6-phosphate (R00760, EC 2.7.1.4). Catalysed by fructokinase: Q7S_17120, Q7S_24626, Q7S_25966.
* Sucrose <=> D-Fructose. Sucrose + H2O <=> D-Fructose + D-Glucose (R00801, EC 3.2.1.20, 3.2.1.26). Catalysed by alpha-glucosidase: Q7S_05040, Q7S_13345; beta-fructofuranosidase: Q7S_07815.
* UDP-glucose <=> alpha,alpha'-Trehalose 6-phosphate. UDP-glucose + alpha-D-Glucose 6-phosphate <=> UDP + alpha,alpha'-Trehalose 6-phosphate (R02737, EC 2.4.1.15). Catalysed by trehalose 6-phosphate synthase: Q7S_22816.
* alpha,alpha'-Trehalose 6-phosphate <=> alpha,alpha-Trehalose. alpha,alpha'-Trehalose 6-phosphate + H2O <=> alpha,alpha-Trehalose + Orthophosphate (R02778, EC 3.1.3.12). Catalysed by trehalose 6-phosphate phosphatase: Q7S_22821.
* Enzyme N6-(dihydrolipoyl)lysine + NAD+ <=> Enzyme N6-(lipoyl)lysine + NADH + H+ (R07618, EC 1.8.1.4). Catalysed by dihydrolipoyl dehydrogenase: Q7S_18855.
* Sinigrin-6-phosphate + H2O <=> Allyl isothiocyanate + Sulfate + D-Glucose 6-phosphate (R13792, EC 3.2.1.86). Catalysed by 6-phospho-beta-glucosidase: Q7S_00970, Q7S_03850, Q7S_08405, Q7S_12125, Q7S_19760, Q7S_24976.

Other genes on the map:
* Q7S_01070: thiosulfate sulfurtransferase [K02439; EC 2.8.1.1]
* Q7S_14925: putative phosphate acyltransferase [K03621; EC 2.3.1.274]
* Q7S_04355: N-carbamoylputrescine amidase [K12251; EC 3.5.1.53]
* Q7S_02485: Sterol-binding domain-containing protein [K24843]

The pathway described above: Biosynthesis of secondary metabolites - Rahnella aquatilis HX2
KEGG pathway raa01110

Modules complete in this genome:
* Valine/isoleucine biosynthesis, pyruvate => valine / 2-oxobutanoate => isoleucine (M00019)
* Cysteine biosynthesis, serine => cysteine (M00021)
* Shikimate pathway, phosphoenolpyruvate + erythrose-4P => chorismate (M00022)
* Tryptophan biosynthesis, chorismate => tryptophan (M00023)
* Phenylalanine biosynthesis, chorismate => phenylpyruvate => phenylalanine (M00024)
* Riboflavin biosynthesis, plants and bacteria, GTP => riboflavin/FMN/FAD (M00125)
* C10-C20 isoprenoid biosynthesis, bacteria (M00364)
* Histidine biosynthesis, PRPP => histidine (M00026)
* Glyoxylate cycle (M00012)
* Menaquinone biosynthesis, chorismate (+ polyprenyl-PP) => menaquinol (M00116)
* Ubiquinone biosynthesis, prokaryotes, chorismate (+ polyprenyl-PP) => ubiquinol (M00117)
* Pantothenate biosynthesis, valine/L-aspartate => pantothenate (M00119)
* Threonine biosynthesis, aspartate => homoserine => threonine (M00018)
* Heme biosynthesis, plants and bacteria, glutamate => heme (M00121)
* C5 isoprenoid biosynthesis, non-mevalonate pathway (M00096)
* Trehalose biosynthesis, D-glucose-1P => trehalose (M00565)
* Leucine biosynthesis, 2-oxoisovalerate => 2-oxoisocaproate (M00432)
* Siroheme biosynthesis, glutamyl-tRNA => siroheme (M00846)
* dTDP-L-Rha biosynthesis, Glc-1P => dTDP-L-Rha (M00793)
* Ubiquinone biosynthesis, O2-independent, prokaryotes, chorismate (+ polyprenyl-PP) => ubiquinol (M00989)
